One subsystem of AGORA2 Salmonella enterica subsp enterica serovar Muenchen str 08 1125, a genome-scale metabolic model of Salmonella enterica subsp enterica serovar Muenchen str 08 1125, version 2.01: 30 reactions and 34 genes.

reaction | equation | compartment | EC | gene rule | PMID
3-deoxy-D-manno-octulosonic-acid 8-phosphate synthease, reversible | D-Arabinose 5-phosphate + H2O + Phosphoenolpyruvate <=> 3-Deoxy-D-manno-octulosonate 8-phosphate + phosphate | cytosol | 2.5.1.55 | L098_RS19845 | -
3-deoxy-manno-octulosonate-8-phosphatase | H2O + 3-Deoxy-D-manno-octulosonate 8-phosphate => 3-Deoxy-D-manno-2-octulosonate + phosphate | cytosol | 3.1.3.45 | WP_020437895.1 or L098_RS23865 | -
3-deoxy-manno-octulosonate cytidylyltransferase | CTP + 3-Deoxy-D-manno-2-octulosonate => CMP-3-deoxy-D-manno-octulosonate + Diphosphate | cytosol | 2.7.7.38 | (L098_RS19750 or WP_000011576.1) or (L098_RS22595 or WP_000922422.1) | -
3-deoxy-D-manno-octulosonic acid transferase | CMP-3-deoxy-D-manno-octulosonate + KDO-lipid IV(A) <=> CMP + H+ + KDO(2)-lipid IV(A) | cytosol | 2.4.99.13 | - | -
Endotoxin Synthesis (lauroyl transferase) | Dodecanoyl-ACP (n-C12:0ACP) + KDO(2)-lipid IV(A) => acyl carrier protein + KDO(2)-lipid IV(A) with laurate | cytosol | 2.3.1.- | L098_RS09365 or WP_000163973.1 or L098_RS20485 or L098_RS15970 | -
Endotoxin Synthesis (myristoyl transferase) | KDO(2)-lipid IV(A) with laurate + Myristoyl-ACP (n-C14:0ACP) => acyl carrier protein + KDO(2)-lipid (A) | cytosol | 2.3.1.- | WP_000448401.1 | -
heptosyltransferase I (LPS core synthesis) | ADP-L-glycero-D-manno-heptose + KDO(2)-lipid (A) => ADP + H+ + heptosyl-kdo2-lipidA | cytosol | 2.4.1.- | L098_RS17160 | -
heptosyltransferase II (LPS core synthesis) | ADP-L-glycero-D-manno-heptose + heptosyl-kdo2-lipidA => ADP + H+ + heptosyl-heptosyl-kdo2-lipidA | cytosol | 2.4.1.- | L098_RS17155 | -
LPS heptose kinase I (LPS core synthesis) | ATP + heptosyl-heptosyl-kdo2-lipidA => ADP + H+ + phospho-heptosyl-heptosyl-kdo2-lipidA | cytosol | 2.7.1.166 | L098_RS17205 | -
heptosyltransferase III (LPS core synthesis) | ADP-L-glycero-D-manno-heptose + phospho-heptosyl-heptosyl-kdo2-lipidA => ADP + H+ + heptosyl-phospho-heptosyl-heptosyl-kdo2-lipidA | cytosol | 2.4.1.- | L098_RS17215 | -
LPS heptose kinase II (LPS core synthesis) | ATP + heptosyl-phospho-heptosyl-heptosyl-kdo2-lipidA => ADP + H+ + phospho-heptosyl-phospho-heptosyl-heptosyl-kdo2-lipidA | cytosol | 2.7.1.167 | L098_RS17180 | -
3-deoxy-D-manno-octulosonic acid transferase III (LPS core biosynthesis) | CMP-3-deoxy-D-manno-octulosonate + phospho-heptosyl-phospho-heptosyl-heptosyl-kdo2-lipidA => CMP + H+ + kdo-phospho-heptosyl-phospho-heptosyl-heptosyl-kdo2-lipidA | cytosol | 2.4.99.12 | L098_RS17175 | -
rhamnosyltransferase I (LPS core biosynthesis) | dTDP-L-rhamnose + kdo-phospho-heptosyl-phospho-heptosyl-heptosyl-kdo2-lipidA => dTDP + H+ + inner core oligosaccharide lipid A (E coli) | cytosol | 2.4.1.- | - | -
glucosyltransferase I (LPS core synthesis) | inner core oligosaccharide lipid A (E coli) + UDPglucose => glucosyl-inner core oligosaccharide lipid A + H+ + UDP | cytosol | 2.4.1.- | L098_RS17210 | -
galactosyltransferase I (LPS core synthesis) | glucosyl-inner core oligosaccharide lipid A + UDPglucose => galactosyl-glucosyl-inner core oligosaccharide lipid A + H+ + UDP | cytosol | 2.4.1.- | L098_RS17195 | -
glucosyltransferase II (LPS core synthesis) | galactosyl-glucosyl-inner core oligosaccharide lipid A + UDPglucose => glucosyl-galactosyl-glucosyl-inner core oligosaccharide lipid A + H+ + UDP | cytosol | 2.4.1.- | - | -
glucosyltransferase III (LPS core synthesis) | glucosyl-galactosyl-glucosyl-inner core oligosaccharide lipid A + UDPglucose => glucosyl-glucosyl-galactosyl-glucosyl-inner core oligosaccharide lipid A + H+ + UDP | cytosol | 2.4.1.- | - | -
heptosyltransferase IV (LPS core synthesis) | ADP-L-glycero-D-manno-heptose + glucosyl-glucosyl-galactosyl-glucosyl-inner core oligosaccharide lipid A => ADP + core oligosaccharide lipid A + H+ | cytosol | 2.4.1.56 | L098_RS17170 | -
3-deoxy-D-manno-octulosonic acid transferase | CMP-3-deoxy-D-manno-octulosonate + 2,3,23-Tetrakis(beta-hydroxymyristoyl)-D-glucosaminyl-1,6-beta-D-glucosamine 1,4-bisphosphate => CMP + H+ + KDO-lipid IV(A) | cytosol | 2.4.99.12 | - | -
sedoheptulose 7-phosphate isomerase (reversible) | Sedoheptulose 7-phosphate <=> D-Glycero-D-manno-heptose 7-phosphate | cytosol | 5.3.1.- | - | -
D-glycero-D-manno-heptose 7-phosphate kinase | ATP + D-Glycero-D-manno-heptose 7-phosphate => ADP + D-Glycero-D-manno-heptose 1,7-bisphosphate + H+ | cytosol | 2.7.1.167, 2.7.7.70 | - | -
D-glycero-D-manno-heptose 1,7-bisphosphate phosphatase | D-Glycero-D-manno-heptose 1,7-bisphosphate + H2O => D-Glycero-D-manno-heptose 1-phosphate + phosphate | cytosol | 3.1.3.82, 3.1.3.83 | L098_RS22465 | -
D-glycero-D-manno-hepose 1-phosphate adenyltransferase | ATP + D-Glycero-D-manno-heptose 1-phosphate + H+ => ADP-D-glycero-D-manno-heptose + Diphosphate | cytosol | 2.7.1.167, 2.7.7.70 | - | -
ADP-D-glycero-D-manno-heptose epimerase | ADP-D-glycero-D-manno-heptose => ADP-L-glycero-D-manno-heptose | cytosol | 5.1.3.20 | L098_RS17150 or WP_000525756.1 | -
dTDP-4-dehydrorhamnose reductase, reversible | dTDP-4-dehydro-6-deoxy-L-mannose(2-) + H+ + NADPH <=> dTDP-L-rhamnose + NADP+ | cytosol | 1.1.1.133 | L098_RS21660 or L098_RS21660 | -
UDP-3-O-acetylglucosamine deacetylase | H2O + UDP-3-O-(3-hydroxytetradecanoyl)-N-acetylglucosamine => Acetate + UDP-3-O-(3-hydroxytetradecanoyl)-D-glucosamine | cytosol | 3.5.1.108 | WP_000595487.1 or L098_RS23050 | -
UDP-3-O-(3-hydroxymyristoyl)glucosamine acyltransferase | (R)-3-Hydroxytetradecanoyl-[acyl-carrier protein] + UDP-3-O-(3-hydroxytetradecanoyl)-D-glucosamine => acyl carrier protein + H+ + UDP-2,3-bis(3-hydroxytetradecanoyl)glucosamine | cytosol | 2.3.1.191 | L098_RS22575 | -
Lipid A disaccaride synthase | 2,3-Bis(3-hydroxytetradecanoyl)-beta-D-glucosaminyl 1-phosphate + UDP-2,3-bis(3-hydroxytetradecanoyl)glucosamine => H+ + Lipid A Disaccharide + UDP | cytosol | 2.4.1.182 | WP_000741217.1 or L098_RS22560 | -
Tetraacyldisaccharide 4kinase | ATP + Lipid A Disaccharide => ADP + H+ + 2,3,23-Tetrakis(beta-hydroxymyristoyl)-D-glucosaminyl-1,6-beta-D-glucosamine 1,4-bisphosphate | cytosol | 2.7.1.130 | L098_RS19765 or WP_024153853.1 or WP_071606039.1 | -
UDP-sugar hydrolase | H2O + UDP-2,3-bis(3-hydroxytetradecanoyl)glucosamine => 2 H+ + 2,3-Bis(3-hydroxytetradecanoyl)-beta-D-glucosaminyl 1-phosphate + UMP | cytosol | 3.6.1.45 | L098_RS05425 | -

Subsystem: Lipopolysaccharide biosynthesis